A KEGG organism pathway
Organism: Yersinia pestis El Dorado (Prokaryotes > Bacteria > Enterobacteria > Yersinia)
Genes are placed on KEGG's reference pathway by orthology. The organism may not use every step.

Reaction sequence 1:
(1) Pyruvate => (S)-2-Acetolactate. (S)-2-Acetolactate + CO2 <=> 2 Pyruvate (R00226, EC 2.2.1.6). Catalysed by acetolactate synthase I/II/III large subunit: ilvB (CH46_1163), ilvB (CH46_2811), ilvB (CH46_376); acetolactate synthase I/III small subunit: ilvN (CH46_2810), ilvN (CH46_375); acetolactate synthase II small subunit: ilvM (CH46_1164).
(2) (S)-2-Acetolactate <=> 3-Hydroxy-3-methyl-2-oxobutanoic acid (R05071, EC 1.1.1.86). Catalysed by ketol-acid reductoisomerase: ilvC (CH46_1175).
(3) 3-Hydroxy-3-methyl-2-oxobutanoic acid => (R)-2,3-Dihydroxy-3-methylbutanoate. (R)-2,3-Dihydroxy-3-methylbutanoate + NADP+ <=> 3-Hydroxy-3-methyl-2-oxobutanoic acid + NADPH + H+ (R04440, EC 1.1.1.86). Catalysed by ketol-acid reductoisomerase: ilvC.
  Alternative to steps 2-3: (S)-2-Acetolactate => (R)-2,3-Dihydroxy-3-methylbutanoate. (R)-2,3-Dihydroxy-3-methylbutanoate + NADP+ <=> (S)-2-Acetolactate + NADPH + H+ (R04439, EC 1.1.1.86). Catalysed by ketol-acid reductoisomerase: ilvC.
(4) (R)-2,3-Dihydroxy-3-methylbutanoate => 3-Methyl-2-oxobutanoic acid. (R)-2,3-Dihydroxy-3-methylbutanoate <=> 3-Methyl-2-oxobutanoic acid + H2O (R04441, EC 4.2.1.9). Catalysed by dihydroxy-acid dehydratase: ilvD (CH46_1166).
(5) 3-Methyl-2-oxobutanoic acid <=> L-Valine. L-Valine + 2-Oxoglutarate <=> 3-Methyl-2-oxobutanoic acid + L-Glutamate (R01214, EC 2.6.1.42). Catalysed by branched-chain amino acid aminotransferase: ilvE (CH46_1165).
(6) New starting compound: 2-Oxobutanoate => (S)-2-Aceto-2-hydroxybutanoate. Pyruvate + 2-Oxobutanoate <=> (S)-2-Aceto-2-hydroxybutanoate + CO2 (R08648, EC 2.2.1.6). Catalysed by acetolactate synthase I/II/III large subunit: ilvB; acetolactate synthase I/III small subunit: ilvN; acetolactate synthase II small subunit: ilvM.
(7) (S)-2-Aceto-2-hydroxybutanoate <=> (R)-3-Hydroxy-3-methyl-2-oxopentanoate (R05069, EC 1.1.1.86). Catalysed by ketol-acid reductoisomerase: ilvC.
(8) (R)-3-Hydroxy-3-methyl-2-oxopentanoate => (R)-2,3-Dihydroxy-3-methylpentanoate. (R)-2,3-Dihydroxy-3-methylpentanoate + NADP+ <=> (R)-3-Hydroxy-3-methyl-2-oxopentanoate + NADPH + H+ (R05068, EC 1.1.1.86). Catalysed by ketol-acid reductoisomerase: ilvC.
(9) (R)-2,3-Dihydroxy-3-methylpentanoate => (S)-3-Methyl-2-oxopentanoic acid. (R)-2,3-Dihydroxy-3-methylpentanoate <=> (S)-3-Methyl-2-oxopentanoic acid + H2O (R05070, EC 4.2.1.9). Catalysed by dihydroxy-acid dehydratase: ilvD.
(10) (S)-3-Methyl-2-oxopentanoic acid <=> L-Isoleucine. L-Isoleucine + 2-Oxoglutarate <=> (S)-3-Methyl-2-oxopentanoic acid + L-Glutamate (R02199, EC 2.6.1.42). Catalysed by branched-chain amino acid aminotransferase: ilvE.

Reaction sequence 2:
(1) Oxaloacetate + Acetyl-CoA => Citrate. Citrate + CoA <=> Acetyl-CoA + H2O + Oxaloacetate (R00351, EC 2.3.3.1). Catalysed by citrate synthase: gltA (CH46_4029).
(2) Citrate => Isocitrate. Citrate <=> cis-Aconitate + H2O (R01325, EC 4.2.1.3). Catalysed by aconitate hydratase 2 / 2-methylisocitrate dehydratase: acnB (CH46_1675); aconitate hydratase A / 2-methylisocitrate dehydratase: acnA (CH46_2892). Then: Isocitrate <=> cis-Aconitate + H2O (R01900, EC 4.2.1.3). Catalysed by aconitate hydratase 2 / 2-methylisocitrate dehydratase: acnB; aconitate hydratase A / 2-methylisocitrate dehydratase: acnA. Alternatively: Citrate <=> Isocitrate (R01324, EC 4.2.1.3). Catalysed by aconitate hydratase 2 / 2-methylisocitrate dehydratase: acnB; aconitate hydratase A / 2-methylisocitrate dehydratase: acnA.
(3) Isocitrate => 2-Oxoglutarate. Isocitrate + NADP+ <=> Oxalosuccinate + NADPH + H+ (R01899, EC 1.1.1.42). Catalysed by isocitrate dehydrogenase: icd (CH46_3484). Then: Oxalosuccinate <=> 2-Oxoglutarate + CO2 (R00268, EC 1.1.1.42). Catalysed by isocitrate dehydrogenase: icd. Alternatively: Isocitrate + NADP+ <=> 2-Oxoglutarate + CO2 + NADPH + H+ (R00267, EC 1.1.1.42). Catalysed by isocitrate dehydrogenase: icd.

Reaction sequence 3:
(1) L-Glutamate => N-Acetyl-L-glutamate. Acetyl-CoA + L-Glutamate <=> CoA + N-Acetyl-L-glutamate (R00259, EC 2.3.1.1). Catalysed by amino-acid N-acetyltransferase: argA (CH46_4124).
(2) N-Acetyl-L-glutamate => N-Acetyl-L-glutamate 5-phosphate. ATP + N-Acetyl-L-glutamate <=> ADP + N-Acetyl-L-glutamate 5-phosphate (R02649, EC 2.7.2.8). Catalysed by acetylglutamate kinase: argB (CH46_1132).
(3) N-Acetyl-L-glutamate 5-phosphate => N-Acetyl-L-glutamate 5-semialdehyde. N-Acetyl-L-glutamate 5-semialdehyde + Orthophosphate + NADP+ <=> N-Acetyl-L-glutamate 5-phosphate + NADPH + H+ (R03443, EC 1.2.1.38). Catalysed by N-acetyl-gamma-glutamyl-phosphate reductase: argC (CH46_1131).
(4) N-Acetyl-L-glutamate 5-semialdehyde => N-Acetylornithine. N-Acetylornithine + 2-Oxoglutarate <=> N-Acetyl-L-glutamate 5-semialdehyde + L-Glutamate (R02283, EC 2.6.1.11). Catalysed by acetylornithine/N-succinyldiaminopimelate aminotransferase: astC (CH46_743).
(5) N-Acetylornithine => L-Ornithine. N-Acetylornithine + H2O <=> Acetate + L-Ornithine (R00669, EC 3.5.1.16). Catalysed by acetylornithine deacetylase: argE (CH46_1130).

Reaction sequence 4:
(1) 3-Methyl-2-oxobutanoic acid + Acetyl-CoA => alpha-Isopropylmalate. alpha-Isopropylmalate + CoA <=> Acetyl-CoA + 3-Methyl-2-oxobutanoic acid + H2O (R01213, EC 2.3.3.13). Catalysed by 2-isopropylmalate synthase: leuA (CH46_381).
(2) alpha-Isopropylmalate => (2R,3S)-3-Isopropylmalate. alpha-Isopropylmalate <=> 2-Isopropylmaleate + H2O (R03968, EC 4.2.1.33). Catalysed by 3-isopropylmalate/(R)-2-methylmalate dehydratase large subunit: leuC (CH46_383); 3-isopropylmalate/(R)-2-methylmalate dehydratase small subunit: leuD (CH46_384). Then: (2R,3S)-3-Isopropylmalate <=> 2-Isopropylmaleate + H2O (R04001, EC 4.2.1.33). Catalysed by 3-isopropylmalate/(R)-2-methylmalate dehydratase large subunit: leuC; 3-isopropylmalate/(R)-2-methylmalate dehydratase small subunit: leuD.
(3) (2R,3S)-3-Isopropylmalate => 4-Methyl-2-oxopentanoate. (2R,3S)-3-Isopropylmalate + NAD+ <=> (2S)-2-Isopropyl-3-oxosuccinate + NADH + H+ (R04426, EC 1.1.1.85). Catalysed by 3-isopropylmalate dehydrogenase: leuB (CH46_382). Then: 4-Methyl-2-oxopentanoate + CO2 <=> (2S)-2-Isopropyl-3-oxosuccinate (R01652). Non-enzymatic.

Reaction sequence 5:
(1) Pyruvate + Thiamin diphosphate => 2-(alpha-Hydroxyethyl)thiamine diphosphate. Pyruvate + Thiamin diphosphate <=> 2-(alpha-Hydroxyethyl)thiamine diphosphate + CO2 (R00014, EC 1.2.4.1, 2.2.1.6). Catalysed by pyruvate dehydrogenase E1 component: aceE (CH46_1671); acetolactate synthase I/II/III large subunit: ilvB; acetolactate synthase I/III small subunit: ilvN; acetolactate synthase II small subunit: ilvM.
(2) 2-(alpha-Hydroxyethyl)thiamine diphosphate + Enzyme N6-(lipoyl)lysine <=> [Dihydrolipoyllysine-residue acetyltransferase] S-acetyldihydrolipoyllysine + Thiamin diphosphate (R03270, EC 1.2.4.1). Catalysed by pyruvate dehydrogenase E1 component: aceE.
(3) [Dihydrolipoyllysine-residue acetyltransferase] S-acetyldihydrolipoyllysine => Acetyl-CoA + Enzyme N6-(dihydrolipoyl)lysine. Acetyl-CoA + Enzyme N6-(dihydrolipoyl)lysine <=> CoA + [Dihydrolipoyllysine-residue acetyltransferase] S-acetyldihydrolipoyllysine (R02569, EC 2.3.1.12). Catalysed by pyruvate dehydrogenase E2 component (dihydrolipoyllysine-residue acetyltransferase): aceF (CH46_1672).
  Alternative to steps 1-3: Pyruvate => Acetyl-CoA. Pyruvate + CoA + NAD+ <=> Acetyl-CoA + CO2 + NADH + H+ (R00209, EC 1.2.1.104). Catalysed by pyruvate dehydrogenase E1 component: aceE; dihydrolipoyl dehydrogenase: CH46_1140, lpdA (CH46_1673); pyruvate dehydrogenase E2 component (dihydrolipoyllysine-residue acetyltransferase): aceF. Alternatively: 2 Reduced ferredoxin + Acetyl-CoA + CO2 + 2 H+ <=> 2 Oxidized ferredoxin + Pyruvate + CoA (R01196, EC 1.2.7.1). Catalysed by pyruvate-ferredoxin/flavodoxin oxidoreductase: nifJ (CH46_2773). Alternatively: Pyruvate + CoA + Oxidized flavodoxin <=> Acetyl-CoA + CO2 + Reduced flavodoxin (R10866, EC 1.2.8.1). Catalysed by pyruvate-ferredoxin/flavodoxin oxidoreductase: nifJ.
(4) Enzyme N6-(dihydrolipoyl)lysine => Enzyme N6-(lipoyl)lysine. Enzyme N6-(dihydrolipoyl)lysine + NAD+ <=> Enzyme N6-(lipoyl)lysine + NADH + H+ (R07618, EC 1.8.1.4). Catalysed by dihydrolipoyl dehydrogenase: CH46_1140, lpdA.

Reaction sequence 6 (genes listed for only part of it):
(1) Pyruvate => (R)-2-Methylmalate. Reaction R07399. No gene is listed for this step.
(2) (R)-2-Methylmalate => 2-Methylmaleate. (R)-2-Methylmalate <=> 2-Methylmaleate + H2O (R03896, EC 4.2.1.35). Catalysed by 3-isopropylmalate/(R)-2-methylmalate dehydratase large subunit: leuC; 3-isopropylmalate/(R)-2-methylmalate dehydratase small subunit: leuD.
(3) 2-Methylmaleate => D-erythro-3-Methylmalate. 2-Methylmaleate + H2O <=> D-erythro-3-Methylmalate (R03898, EC 4.2.1.35). Catalysed by 3-isopropylmalate/(R)-2-methylmalate dehydratase large subunit: leuC; 3-isopropylmalate/(R)-2-methylmalate dehydratase small subunit: leuD.
(4) D-erythro-3-Methylmalate => 2-Oxobutanoate. 2-Oxobutanoate + CO2 + NADH + H+ <=> D-erythro-3-Methylmalate + NAD+ (R00994, EC 1.1.1.85). Catalysed by 3-isopropylmalate dehydrogenase: leuB.

Further reactions:
  L-Aspartate => 4-Phospho-L-aspartate. ATP + L-Aspartate <=> ADP + 4-Phospho-L-aspartate (R00480, EC 2.7.2.4). Catalysed by aspartate kinase: CH46_1368.
  4-Phospho-L-aspartate => L-Aspartate 4-semialdehyde. L-Aspartate 4-semialdehyde + Orthophosphate + NADP+ <=> 4-Phospho-L-aspartate + NADPH + H+ (R02291, EC 1.2.1.11). Catalysed by aspartate-semialdehyde dehydrogenase: asd (CH46_1108).
  2-Oxoglutarate <=> L-Glutamate. L-Alanine + 2-Oxoglutarate <=> Pyruvate + L-Glutamate (R00258, EC 2.6.1.2). Catalysed by alanine-synthesizing transaminase: CH46_2557.
  Links 2-Oxoglutarate + L-Phenylalanine and L-Glutamate + Phenylpyruvate. L-Phenylalanine + 2-Oxoglutarate <=> Phenylpyruvate + L-Glutamate (R00694, EC 2.6.1.1). Catalysed by aspartate aminotransferase: aspC (CH46_3717).
  Links 2-Oxoglutarate + L-Tyrosine and L-Glutamate + 3-(4-Hydroxyphenyl)pyruvate. L-Tyrosine + 2-Oxoglutarate <=> 3-(4-Hydroxyphenyl)pyruvate + L-Glutamate (R00734, EC 2.6.1.1). Catalysed by aspartate aminotransferase: aspC.
  2-Oxoglutarate => Succinyl-CoA. 2-Oxoglutarate + CoA + NAD+ <=> Succinyl-CoA + CO2 + NADH + H+ (R08549, EC 1.2.1.105). Catalysed by 2-oxoglutarate dehydrogenase E1 component: sucA (CH46_4024); dihydrolipoyl dehydrogenase: CH46_1140, lpdA; 2-oxoglutarate dehydrogenase E2 component (dihydrolipoamide succinyltransferase): sucB (CH46_4023).
  2-Oxoadipate => Glutaryl-CoA. 2-Oxoadipate + CoA + NAD+ <=> Glutaryl-CoA + CO2 + NADH + H+ (R01933, EC 1.2.1.-). Catalysed by dihydrolipoyl dehydrogenase: CH46_1140, lpdA; 2-oxoglutarate dehydrogenase E2 component (dihydrolipoamide succinyltransferase): sucB.
  2-Oxoadipate <=> L-2-Aminoadipate. L-2-Aminoadipate + 2-Oxoglutarate <=> 2-Oxoadipate + L-Glutamate (R01939, EC 2.6.1.39). Catalysed by 2-aminoadipate transaminase: CH46_3179.
  3-Methyl-2-oxobutanoic acid => 2-Methylpropanoyl-CoA. 3-Methyl-2-oxobutanoic acid + CoA + NAD+ <=> 2-Methylpropanoyl-CoA + CO2 + NADH + H+ (R01210, EC 1.2.1.25). Catalysed by dihydrolipoyl dehydrogenase: CH46_1140, lpdA.
  2-Oxobutanoate <=> (S)-2-Aminobutanoate. (S)-2-Aminobutanoate + 2-Oxoglutarate <=> 2-Oxobutanoate + L-Glutamate (R10991, EC 2.6.1.42). Catalysed by branched-chain amino acid aminotransferase: ilvE.
  (S)-3-Methyl-2-oxopentanoic acid => (S)-2-Methylbutanoyl-CoA. (S)-3-Methyl-2-oxopentanoic acid + CoA + NAD+ <=> (S)-2-Methylbutanoyl-CoA + CO2 + NADH + H+ (R03171, EC 1.2.1.25). Catalysed by dihydrolipoyl dehydrogenase: CH46_1140, lpdA.
  Oxaloacetate <=> L-Aspartate. L-Aspartate + 2-Oxoglutarate <=> Oxaloacetate + L-Glutamate (R00355, EC 2.6.1.1). Catalysed by aspartate aminotransferase: aspC.
  alpha-Isopropylmalate => (2R,3S)-3-Isopropylmalate. (2R,3S)-3-Isopropylmalate <=> alpha-Isopropylmalate (R10170, EC 4.2.1.33). Catalysed by 3-isopropylmalate/(R)-2-methylmalate dehydratase large subunit: leuC; 3-isopropylmalate/(R)-2-methylmalate dehydratase small subunit: leuD.
  (2R,3S)-3-Isopropylmalate => 4-Methyl-2-oxopentanoate. (2R,3S)-3-Isopropylmalate + NAD+ <=> 4-Methyl-2-oxopentanoate + CO2 + NADH + H+ (R10052, EC 1.1.1.85). Catalysed by 3-isopropylmalate dehydrogenase: leuB.
  4-Methyl-2-oxopentanoate <=> L-Leucine. L-Leucine + 2-Oxoglutarate <=> 4-Methyl-2-oxopentanoate + L-Glutamate (R01090, EC 2.6.1.42). Catalysed by branched-chain amino acid aminotransferase: ilvE.
  4-Methyl-2-oxopentanoate => 3-Methylbutanoyl-CoA. 4-Methyl-2-oxopentanoate + CoA + NAD+ <=> 3-Methylbutanoyl-CoA + CO2 + NADH + H+ (R01651, EC 1.2.1.25). Catalysed by dihydrolipoyl dehydrogenase: CH46_1140, lpdA.
  L-Alanine <=> Pyruvate. L-Alanine + Glyoxylate <=> Pyruvate + Glycine (R00369, EC 2.6.1.-). Catalysed by 2-aminoadipate transaminase: CH46_3179.
  2-(2'-Methylthio)ethylmalic acid <=> 3-(2'-Methylthio)ethylmalic acid (R08620, EC 4.2.1.170). Catalysed by 3-isopropylmalate/(R)-2-methylmalate dehydratase large subunit: leuC.
  Links 2-Oxo-5-methylthiopentanoic acid and Homomethionine. 2-Oxo-5-methylthiopentanoic acid + L-Amino acid <=> Homomethionine + 2-Oxo acid (R08622, EC 2.6.1.-). Catalysed by branched-chain amino acid aminotransferase: ilvE.
  2-(3'-Methylthio)propylmalic acid <=> 3-(3'-Methylthio)propylmalic acid (R08624, EC 4.2.1.170). Catalysed by 3-isopropylmalate/(R)-2-methylmalate dehydratase large subunit: leuC.
  Links 2-Oxo-6-methylthiohexanoic acid and Dihomomethionine. 2-Oxo-6-methylthiohexanoic acid + L-Amino acid <=> Dihomomethionine + 2-Oxo acid (R08626, EC 2.6.1.-). Catalysed by branched-chain amino acid aminotransferase: ilvE.
  2-(4'-Methylthio)butylmalic acid <=> 3-(4'-Methylthio)butylmalic acid (R08628, EC 4.2.1.170). Catalysed by 3-isopropylmalate/(R)-2-methylmalate dehydratase large subunit: leuC.
  2-(5'-Methylthio)pentylmalic acid <=> 3-(5'-Methylthio)pentylmalic acid (R08634, EC 4.2.1.170). Catalysed by 3-isopropylmalate/(R)-2-methylmalate dehydratase large subunit: leuC.
  2-(6'-Methylthio)hexylmalic acid <=> 3-(6'-Methylthio)hexylmalic acid (R08641, EC 4.2.1.170). Catalysed by 3-isopropylmalate/(R)-2-methylmalate dehydratase large subunit: leuC.
  2-(7'-Methylthio)heptylmalic acid <=> 3-(7'-Methylthio)heptylmalic acid (R08645, EC 4.2.1.170). Catalysed by 3-isopropylmalate/(R)-2-methylmalate dehydratase large subunit: leuC.

The pathway described above: 2-Oxocarboxylic acid metabolism - Yersinia pestis El Dorado
KEGG pathway ypl01210
Class: Pathway map

Modules complete in this genome:
  Valine/isoleucine biosynthesis, pyruvate => valine / 2-oxobutanoate => isoleucine (M00019)
  Ornithine biosynthesis, glutamate => ornithine (M00028)
  Citrate cycle, first carbon oxidation, oxaloacetate => 2-oxoglutarate (M00010)
  Citrate cycle, second carbon oxidation, 2-oxoglutarate => oxaloacetate (M00011)
  Leucine biosynthesis, 2-oxoisovalerate => 2-oxoisocaproate (M00432)
  Pyruvate oxidation, pyruvate => acetyl-CoA (M00307)
